One subsystem of AGORA2 Acinetobacter baumannii ABNIH4, a genome-scale metabolic model of Acinetobacter baumannii ABNIH4, version 2.01: 17 reactions and 22 genes.

1. ATP phosphoribosyltransferase, EC 2.4.2.17
   ATP + 5-Phospho-alpha-D-ribose 1-diphosphate → Diphosphate + 1-(5-Phosphoribosyl)-ATP  (cytosol)
   Genes: 992405.3.2815_2.peg
   MetaNetX MNXR68424

2. phosphoribosyl-ATP pyrophosphatase, EC 3.6.1.31
   H2O + 1-(5-Phosphoribosyl)-ATP → H+ + Diphosphate + 1-(5-Phosphoribosyl)-AMP  (cytosol)
   Genes: 992405.3.1194_5_4.peg
   MetaNetX MNXR4426

3. phosphoribosyl-AMP cyclohydrolase, EC 3.5.4.19
   H2O + 1-(5-Phosphoribosyl)-AMP → 1-(5-Phosphoribosyl)-5-[(5-phosphoribosylamino)methylideneamino]imidazole-4-carboxamide  (cytosol)
   Genes: 992405.3.1194_5_4.peg
   MetaNetX MNXR4424

4. 1-(5-phosphoribosyl)-5-[(5-phosphoribosylamino)methylideneamino)imidazole-4-carboxamide isomerase, EC 5.3.1.16
   1-(5-Phosphoribosyl)-5-[(5-phosphoribosylamino)methylideneamino]imidazole-4-carboxamide ⇌ 5-[(5-phospho-1-deoxyribulos-1-ylamino)methylideneamino]-1-(5-phosphoribosyl)imidazole-4-carboxamide  (cytosol)
   Genes: 992405.3.475_6.peg
   MetaNetX MNXR4439

5. Imidazole-glycerol-3-phosphate synthase, EC 2.4.2.-
   L-glutamine + 5-[(5-phospho-1-deoxyribulos-1-ylamino)methylideneamino]-1-(5-phosphoribosyl)imidazole-4-carboxamide → 5-Amino-1-(5-Phospho-D-ribosyl)imidazole-4-carboxamide + D-erythro-1-(Imidazol-4-yl)glycerol 3-phosphate + L-glutamate + H+  (cytosol)
   Genes: 992405.3.472_7.peg
   MetaNetX MNXR31741

6. imidazoleglycerol-phosphate dehydratase, EC 4.2.1.19
   D-erythro-1-(Imidazol-4-yl)glycerol 3-phosphate → H2O + 3-(Imidazol-4-yl)-2-oxopropyl phosphate  (cytosol)
   Genes: 992405.3.471_8.peg
   MetaNetX MNXR3090

7. Histidinol-phosphate aminotransferase (EC 2.6.1.9)
   2-Oxoglutarate + L-Histidinol phosphate ⇌ L-glutamate + 3-(Imidazol-4-yl)-2-oxopropyl phosphate  (cytosol)
   Genes: 992405.3.3746_9.peg
   MetaNetX MNXR31722

8. histidinol-phosphatase, EC 3.1.3.15
   H2O + L-Histidinol phosphate → L-Histidinol + phosphate  (cytosol)
   MetaNetX MNXR2969

9. histidinol dehydrogenase, EC 1.1.1.23
   H2O + L-Histidinol + 2 NAD+ → 3 H+ + L-histidine + 2 NADH  (cytosol)
   Genes: 992405.3.3745_15.peg
   MetaNetX MNXR2968

10. Histidase, EC 4.3.1.3
   L-histidine → Ammonium + Urocanate  (cytosol)
   Genes: ABNIH4_RS30635
   MetaNetX MNXR83116

11. Urocanase, EC 4.2.1.49
   H2O + Urocanate → 4-Imidazolone-5-propanoate  (cytosol)
   Genes: ABNIH4_RS30630
   KEGG R02914; MetaNetX MNXR105150

12. Imidazolonepropionase, EC 3.5.2.7
   4-Imidazolone-5-propanoate + H2O → N-Formimidoyl-L-glutamate + H+  (cytosol)
   Genes: ABNIH4_RS30645
   Rhea 23663; KEGG R02288; MetaNetX MNXR100896

13. formimidoylglutamase, EC 3.5.3.8
   N-Formimidoyl-L-glutamate + H2O + H+ → Formamide + L-glutamate  (cytosol)
   Genes: ABNIH4_RS30650
   MetaNetX MNXR33152

14. L-histidinol:NAD+ oxidoreductase
   L-Histidinol + NAD+ ⇌ H+ + L-Histidinal + NADH  (cytosol)
   Genes: ABNIH4_RS39720
   MetaNetX MNXR58251

15. L-histidinal:NAD+ oxidoreductase
   H2O + L-Histidinal + NAD+ → 2 H+ + L-histidine + NADH  (cytosol)
   Genes: ABNIH4_RS39720
   MetaNetX MNXR59227

16. Imidazole Acetaldeyde Dehydrogenase, EC 1.2.1.3
   H2O + imidazole-4-acetaldehyde + NAD+ → 2 H+ + imidazol-4-ylacetate + NADH  (cytosol)
   Genes: ABNIH4_RS38350 or ABNIH4_RS21490 or ABNIH4_RS37785 or ABNIH4_RS24880 or ABNIH4_RS26375 or ABNIH4_RS38070 or ABNIH4_RS27610
   Rhea 31062; KEGG R04065; MetaNetX MNXR95745

17. iad[c] amidohydrolase, EC 3.5.1.4
   H2O + Indole-3-acetamide → indole-3-acetate + Ammonium  (cytosol)
   Genes: ABNIH4_RS31450 or ABNIH4_RS32555 or ABNIH4_RS39575
   MetaNetX MNXR81679

Genes: 992405.3.2815_2.peg, ABNIH4_RS30650, ABNIH4_RS30635, 992405.3.3745_15.peg, ABNIH4_RS39720, 992405.3.3746_9.peg, 992405.3.472_7.peg, 992405.3.471_8.peg, ABNIH4_RS38350, ABNIH4_RS21490, ABNIH4_RS37785, ABNIH4_RS24880, ABNIH4_RS26375, ABNIH4_RS38070, ABNIH4_RS27610, ABNIH4_RS31450, ABNIH4_RS32555, ABNIH4_RS39575, ABNIH4_RS30645, 992405.3.1194_5_4.peg, 992405.3.475_6.peg, ABNIH4_RS30630

Subsystem: Histidine metabolism